Biosynthesis of nucleotide sugars - Xenorhabdus nematophila AN6/1
KEGG pathway xnm01250
Organism: Xenorhabdus nematophila AN6/1 (Prokaryotes > Bacteria > Enterobacteria > Xenorhabdus)
Genes are placed on KEGG's reference pathway by orthology. The organism may not use every step.
Class: Pathway map

## UDP-MurNAc biosynthesis, Fru-6P => UDP-MurNAc (module M00995, complete in this genome)
(1) D-Fructose 6-phosphate => D-Glucosamine 6-phosphate. L-Glutamine + D-Fructose 6-phosphate <=> L-Glutamate + D-Glucosamine 6-phosphate (R00768, EC 2.6.1.16). Catalysed by glutamine---fructose-6-phosphate transaminase (isomerizing): glmS (XNC2_0021).
(2) D-Glucosamine 6-phosphate => alpha-D-Glucosamine 1-phosphate. alpha-D-Glucosamine 1-phosphate <=> D-Glucosamine 6-phosphate (R02060, EC 5.4.2.10). Catalysed by phosphoglucosamine mutase: glmM (XNC2_0488).
(3) alpha-D-Glucosamine 1-phosphate => N-Acetyl-alpha-D-glucosamine 1-phosphate. Acetyl-CoA + alpha-D-Glucosamine 1-phosphate <=> CoA + N-Acetyl-alpha-D-glucosamine 1-phosphate (R05332, EC 2.3.1.157). Catalysed by bifunctional UDP-N-acetylglucosamine pyrophosphorylase / glucosamine-1-phosphate N-acetyltransferase: glmU (XNC2_0022).
(4) N-Acetyl-alpha-D-glucosamine 1-phosphate => UDP-N-acetyl-alpha-D-glucosamine. UTP + N-Acetyl-alpha-D-glucosamine 1-phosphate <=> Diphosphate + UDP-N-acetyl-alpha-D-glucosamine (R00416, EC 2.7.7.23). Catalysed by bifunctional UDP-N-acetylglucosamine pyrophosphorylase / glucosamine-1-phosphate N-acetyltransferase: glmU.
(5) UDP-N-acetyl-alpha-D-glucosamine => UDP-N-acetyl-3-(1-carboxyvinyl)-D-glucosamine. Phosphoenolpyruvate + UDP-N-acetyl-alpha-D-glucosamine <=> UDP-N-acetyl-3-(1-carboxyvinyl)-D-glucosamine + Orthophosphate (R00660, EC 2.5.1.7). Catalysed by UDP-N-acetylglucosamine 1-carboxyvinyltransferase: murA (XNC2_4037).
(6) UDP-N-acetyl-3-(1-carboxyvinyl)-D-glucosamine => UDP-N-acetylmuramate. UDP-N-acetylmuramate + NAD+ <=> UDP-N-acetyl-3-(1-carboxyvinyl)-D-glucosamine + NADH + H+ (R03191, EC 1.3.1.98). Catalysed by UDP-N-acetylmuramate dehydrogenase: murB (XNC2_0286). Alternatively: UDP-N-acetylmuramate + NADP+ <=> UDP-N-acetyl-3-(1-carboxyvinyl)-D-glucosamine + NADPH + H+ (R03192, EC 1.3.1.98). Catalysed by UDP-N-acetylmuramate dehydrogenase: murB.

## ADP-LDmanHep biosynthesis, sedoheptulose-7P => ADP-LDmanHep (module M00064, complete in this genome)
(1) Sedoheptulose 7-phosphate <=> D-glycero-beta-D-manno-Heptose 7-phosphate (R05645, EC 5.3.1.28). Catalysed by D-sedoheptulose 7-phosphate isomerase: lpcA (XNC2_2922).
(2) D-glycero-beta-D-manno-Heptose 7-phosphate => D-glycero-beta-D-manno-Heptose 1,7-bisphosphate. ATP + D-glycero-beta-D-manno-Heptose 7-phosphate <=> ADP + D-glycero-beta-D-manno-Heptose 1,7-bisphosphate (R05646, EC 2.7.1.167). Catalysed by D-beta-D-heptose 7-phosphate kinase / D-beta-D-heptose 1-phosphate adenosyltransferase: rfaE (XNC2_3938).
(3) D-glycero-beta-D-manno-Heptose 1,7-bisphosphate => D-glycero-beta-D-manno-Heptose 1-phosphate. D-glycero-beta-D-manno-Heptose 1,7-bisphosphate + H2O <=> D-glycero-beta-D-manno-Heptose 1-phosphate + Orthophosphate (R05647, EC 3.1.3.82). Catalysed by D-glycero-D-manno-heptose 1,7-bisphosphate phosphatase: gmhB (XNC2_3832).
(4) D-glycero-beta-D-manno-Heptose 1-phosphate => ADP-D-glycero-beta-D-manno-heptose. ATP + D-glycero-beta-D-manno-Heptose 1-phosphate <=> Diphosphate + ADP-D-glycero-beta-D-manno-heptose (R05644, EC 2.7.7.70). Catalysed by D-beta-D-heptose 7-phosphate kinase / D-beta-D-heptose 1-phosphate adenosyltransferase: rfaE.
(5) ADP-D-glycero-beta-D-manno-heptose <=> ADP-L-glycero-beta-D-manno-heptose (R05176, EC 5.1.3.20). Catalysed by ADP-L-glycero-D-manno-heptose 6-epimerase: rfaD (XNC2_0153).

## CMP-KDO biosynthesis, ribulose-5P => CMP-KDO (module M00063, complete in this genome)
(1) D-Ribulose 5-phosphate => D-Arabinose 5-phosphate. D-Arabinose 5-phosphate <=> D-Ribulose 5-phosphate (R01530, EC 5.3.1.13). Catalysed by arabinose-5-phosphate isomerase: yrbH (XNC2_4045).
(2) D-Arabinose 5-phosphate => 3-Deoxy-D-manno-octulosonate 8-phosphate. 3-Deoxy-D-manno-octulosonate 8-phosphate + Orthophosphate <=> Phosphoenolpyruvate + D-Arabinose 5-phosphate + H2O (R03254, EC 2.5.1.55). Catalysed by 2-dehydro-3-deoxyphosphooctonate aldolase (KDO 8-P synthase): kdsA (XNC2_2044).
(3) 3-Deoxy-D-manno-octulosonate 8-phosphate => 3-Deoxy-D-manno-octulosonate. 3-Deoxy-D-manno-octulosonate 8-phosphate + H2O <=> 3-Deoxy-D-manno-octulosonate + Orthophosphate (R03350, EC 3.1.3.45). Catalysed by 3-deoxy-D-manno-octulosonate 8-phosphate phosphatase (KDO 8-P phosphatase): kdsC (XNC2_4046).
(4) 3-Deoxy-D-manno-octulosonate => CMP-3-deoxy-D-manno-octulosonate. CTP + 3-Deoxy-D-manno-octulosonate <=> Diphosphate + CMP-3-deoxy-D-manno-octulosonate (R03351, EC 2.7.7.38). Catalysed by 3-deoxy-manno-octulosonate cytidylyltransferase (CMP-KDO synthetase): kdsB (XNC2_1528).

## Und-P-alpha-L-Ara4N biosynthesis, UDP-Glc => UDP-L-Ara4FN => Und-P-alpha-L-Ara4N (module M00761, complete in this genome)
(1) UDP-glucose => UDP-glucuronate. UDP-glucose + H2O + 2 NAD+ <=> UDP-glucuronate + 2 NADH + 2 H+ (R00286, EC 1.1.1.22). Catalysed by UDPglucose 6-dehydrogenase: XNC2_2392.
(2) UDP-glucuronate => UDP-L-Ara4O. UDP-glucuronate + NAD+ <=> UDP-L-Ara4O + CO2 + NADH + H+ (R07658, EC 1.1.1.305). Catalysed by UDP-4-amino-4-deoxy-L-arabinose formyltransferase / UDP-glucuronic acid dehydrogenase (UDP-4-keto-hexauronic acid decarboxylating): pbgP (XNC2_1782).
(3) UDP-L-Ara4O => UDP-L-Ara4N. UDP-L-Ara4O + L-Glutamate <=> UDP-L-Ara4N + 2-Oxoglutarate (R07659, EC 2.6.1.87). Catalysed by UDP-4-amino-4-deoxy-L-arabinose-oxoglutarate aminotransferase: pgbP (XNC2_1780).
(4) UDP-L-Ara4N => UDP-L-Ara4FN. 10-Formyltetrahydrofolate + UDP-L-Ara4N <=> Tetrahydrofolate + UDP-L-Ara4FN (R07660, EC 2.1.2.13). Catalysed by UDP-4-amino-4-deoxy-L-arabinose formyltransferase / UDP-glucuronic acid dehydrogenase (UDP-4-keto-hexauronic acid decarboxylating): pbgP.
(5) UDP-L-Ara4FN => Undecaprenyl phosphate alpha-L-Ara4FN. UDP-L-Ara4FN + di-trans,poly-cis-Undecaprenyl phosphate <=> Undecaprenyl phosphate alpha-L-Ara4FN + UDP (R07661, EC 2.4.2.53). Catalysed by undecaprenyl-phosphate 4-deoxy-4-formamido-L-arabinose transferase: pbgP (XNC2_1781).
(6) Undecaprenyl phosphate alpha-L-Ara4FN => Undecaprenyl phosphate alpha-L-Ara4N. Undecaprenyl phosphate alpha-L-Ara4FN + H2O <=> Undecaprenyl phosphate alpha-L-Ara4N + Formate (R07662, EC 3.5.1.-). Catalysed by undecaprenyl phosphate-alpha-L-ara4FN deformylase: pbgP (XNC2_1783).

## dTDP-D-Fuc4NAc biosynthesis, Glc-1P => dTDP-D-Fuc4NAc (module M01025, complete in this genome)
(1) D-Glucose 1-phosphate => dTDP-glucose. dTTP + D-Glucose 1-phosphate <=> Diphosphate + dTDP-glucose (R02328, EC 2.7.7.24). Catalysed by glucose-1-phosphate thymidylyltransferase: rffH (XNC2_0381).
(2) dTDP-glucose => dTDP-4-oxo-6-deoxy-D-glucose. dTDP-glucose <=> dTDP-4-oxo-6-deoxy-D-glucose + H2O (R06513, EC 4.2.1.46). Catalysed by dTDP-glucose 4,6-dehydratase: rffG (XNC2_0380).
(3) dTDP-4-oxo-6-deoxy-D-glucose => dTDP-4-amino-4,6-dideoxy-D-galactose. dTDP-4-amino-4,6-dideoxy-D-galactose + 2-Oxoglutarate <=> dTDP-4-oxo-6-deoxy-D-glucose + L-Glutamate (R04438, EC 2.6.1.59). Catalysed by dTDP-4-amino-4,6-dideoxygalactose transaminase: rffA (XNC2_0383).
(4) dTDP-4-amino-4,6-dideoxy-D-galactose => dTDP-4-acetamido-4,6-dideoxy-alpha-D-galactose. Acetyl-CoA + dTDP-4-amino-4,6-dideoxy-D-galactose <=> CoA + dTDP-4-acetamido-4,6-dideoxy-alpha-D-galactose (R10142, EC 2.3.1.210). Catalysed by dTDP-4-amino-4,6-dideoxy-D-galactose acyltransferase: rffC (XNC2_0382).

## UDP-Glc biosynthesis, Glc => UDP-Glc (module M00549, complete in this genome)
(1) alpha-D-Glucose => alpha-D-Glucose 6-phosphate. ATP + alpha-D-Glucose <=> ADP + alpha-D-Glucose 6-phosphate (R01786, EC 2.7.1.2). Catalysed by glucokinase: glk (XNC2_3762).
(2) alpha-D-Glucose 6-phosphate => D-Glucose 1-phosphate. D-Glucose 1-phosphate <=> alpha-D-Glucose 6-phosphate (R00959, EC 5.4.2.2). Catalysed by phosphoglucomutase: pgm (XNC2_1349).
(3) D-Glucose 1-phosphate => UDP-glucose. UTP + D-Glucose 1-phosphate <=> Diphosphate + UDP-glucose (R00289, EC 2.7.7.9). Catalysed by UTP--glucose-1-phosphate uridylyltransferase: galU (XNC2_2393).

## UDP-ManNAcA biosynthesis, UDP-GlcNAc => UDP-ManNAcA (module M01014, complete in this genome)
(1) UDP-N-acetyl-alpha-D-glucosamine <=> UDP-N-acetyl-D-mannosamine (R00420, EC 5.1.3.14). Catalysed by UDP-N-acetylglucosamine 2-epimerase (non-hydrolysing): rffE (XNC2_0118), rffE (XNC2_0378).
(2) UDP-N-acetyl-D-mannosamine => UDP-N-acetyl-D-mannosaminouronate. UDP-N-acetyl-D-mannosamine + 2 NAD+ + H2O <=> UDP-N-acetyl-D-mannosaminouronate + 2 NADH + 2 H+ (R03317, EC 1.1.1.336). Catalysed by UDP-N-acetyl-D-mannosaminuronic acid dehydrogenase: rffD (XNC2_0379).

## UDP-ManNAc3NAcA biosynthesis, UDP-GlcNAc => UDP-ManNAc3NAcA (module M01035, partly present)
(1) UDP-N-acetyl-alpha-D-glucosamine => UDP-N-acetyl-2-amino-2-deoxy-D-glucuronate. UDP-N-acetyl-alpha-D-glucosamine + 2 NAD+ + H2O <=> UDP-N-acetyl-2-amino-2-deoxy-D-glucuronate + 2 NADH + 2 H+ (R00421, EC 1.1.1.136). Catalysed by UDP-N-acetyl-D-glucosamine dehydrogenase: XNC2_0113.
(2) UDP-N-acetyl-2-amino-2-deoxy-D-glucuronate => UDP-2-acetamido-2-deoxy-alpha-D-ribo-hex-3-uluronate. UDP-N-acetyl-2-amino-2-deoxy-D-glucuronate + NAD+ <=> UDP-2-acetamido-2-deoxy-alpha-D-ribo-hex-3-uluronate + NADH + H+ (R10140, EC 1.1.1.335). Catalysed by UDP-N-acetyl-2-amino-2-deoxyglucuronate dehydrogenase: XNC2_0114.
(3) UDP-2-acetamido-2-deoxy-alpha-D-ribo-hex-3-uluronate => UDP-2-acetamido-3-amino-2,3-dideoxy-alpha-D-glucuronate. UDP-2-acetamido-2-deoxy-alpha-D-ribo-hex-3-uluronate + L-Glutamate <=> UDP-2-acetamido-3-amino-2,3-dideoxy-alpha-D-glucuronate + 2-Oxoglutarate (R10141, EC 2.6.1.98). Catalysed by UDP-2-acetamido-2-deoxy-ribo-hexuluronate aminotransferase: XNC2_0116.
(4) UDP-2-acetamido-3-amino-2,3-dideoxy-alpha-D-glucuronate => UDP-2,3-diacetamido-2,3-dideoxy-alpha-D-glucuronate. Acetyl-CoA + UDP-2-acetamido-3-amino-2,3-dideoxy-alpha-D-glucuronate <=> CoA + UDP-2,3-diacetamido-2,3-dideoxy-alpha-D-glucuronate (R10100, EC 2.3.1.201). Catalysed by UDP-2-acetamido-3-amino-2,3-dideoxy-glucuronate N-acetyltransferase: XNC2_0115.
(5) UDP-2,3-diacetamido-2,3-dideoxy-alpha-D-glucuronate => UDP-2,3-diacetamido-2,3-dideoxy-alpha-D-mannuronate. Reaction R09600. No gene is listed for this step.

## GDP-DDmanHep biosynthesis, sedoheptulose-7P => GDP-DDmanHep (module M01028, partly present)
(1) Sedoheptulose 7-phosphate <=> D-glycero-alpha-D-manno-Heptose 7-phosphate (R09769, EC 5.3.1.28). Catalysed by D-sedoheptulose 7-phosphate isomerase: lpcA.
(2) D-glycero-alpha-D-manno-Heptose 7-phosphate => D-glycero-alpha-D-manno-Heptose 1,7-bisphosphate. Reaction R09770. No gene is listed for this step.
(3) D-glycero-alpha-D-manno-Heptose 1,7-bisphosphate => D-glycero-alpha-D-manno-Heptose 1-phosphate. D-glycero-alpha-D-manno-Heptose 1,7-bisphosphate + H2O <=> D-glycero-alpha-D-manno-Heptose 1-phosphate + Orthophosphate (R09771, EC 3.1.3.83). Catalysed by D-glycero-D-manno-heptose 1,7-bisphosphate phosphatase: gmhB.
(4) D-glycero-alpha-D-manno-Heptose 1-phosphate => GDP-D-glycero-alpha-D-manno-heptose. Reaction R09772. No gene is listed for this step.

## Further reactions
- UDP-N-acetyl-alpha-D-glucosamine => UDP-2-acetamido-4-dehydro-2,6-dideoxyglucose. UDP-N-acetyl-alpha-D-glucosamine <=> UDP-2-acetamido-4-dehydro-2,6-dideoxyglucose + H2O (R10266, EC 4.2.1.135). Catalysed by UDP-N-acetylglucosamine 4,6-dehydratase: XNC2_0141.
- D-Fructose 6-phosphate <=> D-Mannose 6-phosphate. D-Mannose 6-phosphate <=> D-Fructose 6-phosphate (R00772, EC 5.3.1.8). Catalysed by mannose-6-phosphate isomerase: manA (XNC2_2233).
- GDP-4-dehydro-6-deoxy-D-mannose => GDP-4-amino-4,6-dideoxy-alpha-D-mannose. GDP-4-amino-4,6-dideoxy-alpha-D-mannose + 2-Oxoglutarate <=> GDP-4-dehydro-6-deoxy-D-mannose + L-Glutamate (R10460, EC 2.6.1.102). Catalysed by perosamine synthetase: XNC2_1353, XNC2_4207.
- 1,6-Anhydro-N-acetyl-beta-muramate => N-Acetylmuramic acid 6-phosphate. ATP + 1,6-Anhydro-N-acetyl-beta-muramate + H2O <=> ADP + N-Acetylmuramic acid 6-phosphate (R12755, EC 2.7.1.170). Catalysed by anhydro-N-acetylmuramic acid kinase: XNC2_1829.
- UDP-glucuronate <=> UDP-D-galacturonate (R01385, EC 5.1.3.6). Catalysed by UDP-glucuronate 4-epimerase: XNC2_2391.
- UDP-glucose <=> UDP-alpha-D-galactose (R00291, EC 5.1.3.2). Catalysed by UDP-glucose 4-epimerase: galE (XNC2_1013).
- alpha-D-Glucose 6-phosphate <=> D-Fructose 6-phosphate (R13199, EC 5.3.1.9). Catalysed by glucose-6-phosphate isomerase: pgi (XNC2_3795).
- D-Fructose => D-Fructose 6-phosphate. ATP + D-Fructose <=> ADP + D-Fructose 6-phosphate (R00760, EC 2.7.1.4). Catalysed by fructokinase: mak (XNC2_3633).

## Modules complete in this genome
- CMP-KDO biosynthesis, ribulose-5P => CMP-KDO (M00063)
- ADP-LDmanHep biosynthesis, sedoheptulose-7P => ADP-LDmanHep (M00064)
- UDP-Glc biosynthesis, Glc => UDP-Glc (M00549)
- Und-P-alpha-L-Ara4N biosynthesis, UDP-Glc => UDP-L-Ara4FN => Und-P-alpha-L-Ara4N (M00761)
- UDP-GlcNAc biosynthesis, prokaryotes, Fru-6P => UDP-GlcNAc (M00909)
- UDP-MurNAc biosynthesis, Fru-6P => UDP-MurNAc (M00995)
- UDP-GlcA/GalA biosynthesis, UDP-Glc => UDP-GlcA => UDP-GalA (M00999)
- UDP-ManNAcA biosynthesis, UDP-GlcNAc => UDP-ManNAcA (M01014)
- dTDP-D-Fuc4NAc biosynthesis, Glc-1P => dTDP-D-Fuc4NAc (M01025)
